# Cardiolipin Biosynthesis CL(22:5(7Z,10Z,13Z,16Z,19Z)/22:5(4Z,7Z,10Z,13Z,16Z)/16:1(9Z)/20:2(11Z,14Z)) (SMP0340968)

Organism: Mus musculus
Category: Metabolite Pathway / Metabolic

## Summary
Cardiolipin (CL) is an important component of the inner mitochondrial membrane where it constitutes about 20% of the total lipid composition. It is essential for the optimal function of numerous enzymes that are involved in mitochondrial energy metabolism (Wikipedia). Cardiolipin biosynthesis occurs mainly in the mitochondria, but there also exists an alternative synthesis route for CDP-diacylglycerol that takes place in the endoplasmic reticulum. This second route may supplement this pathway. All membrane-localized enzymes are coloured dark green in the image. First, dihydroxyacetone phosphate (or glycerone phosphate) from glycolysis is used by the cytosolic enzyme glycerol-3-phosphate dehydrogenase [NAD(+)] to synthesize sn-glycerol 3-phosphate. Second, the mitochondrial outer membrane enzyme glycerol-3-phosphate acyltransferase esterifies an acyl-group to the sn-1 position of sn-glycerol 3-phosphate to form 1-acyl-sn-glycerol 3-phosphate (lysophosphatidic acid or LPA). Third, the enzyme 1-acyl-sn-glycerol-3-phosphate acyltransferase converts LPA into phosphatidic acid (PA or 1,2-diacyl-sn-glycerol 3-phosphate) by esterifying an acyl-group to the sn-2 position of the glycerol backbone. PA is then transferred to the inner mitochondrial membrane to continue cardiolipin synthesis. Fourth, magnesium-dependent phosphatidate cytidylyltransferase catalyzes the conversion of PA into CDP-diacylglycerol. Fifth, CDP-diacylglycerol--glycerol-3-phosphate 3-phosphatidyltransferase synthesizes phosphatidylglycerophosphate (PGP). Sixth, phosphatidylglycerophosphatase and protein-tyrosine phosphatase dephosphorylates PGP to form phosphatidylglycerol (PG). Last, cardiolipin synthase catalyzes the synthesis of cardiolipin by transferring a phosphatidyl group from a second CDP-diacylglycerol to PG. It requires a divalent metal cation cofactor.

## References
PMID 3027100, PMID 3755721, PMID 3015943, PMID 1721057, PMID 16682971, PMID 16141072